Terpenoid backbone biosynthesis in Acinetobacter baumannii Ab11111
Subsystem of AGORA2 Acinetobacter baumannii Ab11111, a genome-scale metabolic model of Acinetobacter baumannii Ab11111, version 2.01. It holds 14 reactions and 8 genes.

1. 1-deoxy-D-xylulose 5-phosphate synthase (DXPS), EC 4.1.3.37
   Glyceraldehyde 3-phosphate + H+ + Pyruvate → CO2 + 1-deoxy-D-xylulose 5-phosphate  (cytosol)
   Genes: 1168588.3.431.peg

2. 1-deoxy-D-xylulose reductoisomerase, reversible (DXPRIr), EC 1.1.1.267
   1-deoxy-D-xylulose 5-phosphate + H+ + NADPH ⇌ 2-C-methyl-D-erythritol 4-phosphate + NADP+  (cytosol)
   Genes: W9G_RS12710

3. 2-C-methyl-D-erythritol 4-phosphate cytidylyltransferase (MEPCT), EC 2.7.7.60
   2-C-methyl-D-erythritol 4-phosphate + CTP + H+ → 4-(cytidine 5-diphospho)-2-C-methyl-D-erythritol + Diphosphate  (cytosol)
   Genes: W9G_RS13165

4. 4-(cytidine 5-diphospho)-2-C-methyl-D-erythritol kinase (CDPMEK), EC 2.7.1.148
   4-(cytidine 5-diphospho)-2-C-methyl-D-erythritol + ATP → 2-phospho-4-(cytidine 5-diphospho)-2-C-methyl-D-erythritol + ADP + H+  (cytosol)
   Genes: W9G_RS19575

5. 2-C-methyl-D-erythritol 2,4-cyclodiphosphate synthase (MECDPS), EC 4.6.1.12
   2-phospho-4-(cytidine 5-diphospho)-2-C-methyl-D-erythritol → 2-C-methyl-D-erythritol 2,4-cyclodiphosphate + CMP  (cytosol)
   Genes: W9G_RS12655

6. 2C-methyl-D-erythritol 2,4 cyclodiphosphate dehydratase (MECDPDH2), EC 1.17.7.1
   2-C-methyl-D-erythritol 2,4-cyclodiphosphate + NADH → 1-hydroxy-2-methyl-2-(E)-butenyl 4-diphosphate + H2O + NAD+  (cytosol)
   Genes: W9G_RS21065

7. 1-hydroxy-2-methyl-2-(E)-butenyl 4-diphosphate reductase (dmpp) (DMPPS), EC 1.17.1.2
   1-hydroxy-2-methyl-2-(E)-butenyl 4-diphosphate + H+ + NADH → Dimethylallyl diphosphate + H2O + NAD+  (cytosol)
   Genes: W9G_RS06225

8. 4-hydroxy-3-methylbut-2-enyl diphosphate reductase (NADP), reversible (DMPPS2r), EC 1.17.1.2
   1-hydroxy-2-methyl-2-(E)-butenyl 4-diphosphate + H+ + NADPH ⇌ Dimethylallyl diphosphate + H2O + NADP+  (cytosol)
   Genes: W9G_RS06225

9. 1-hydroxy-2-methyl-2-(E)-butenyl 4-diphosphate reductase (ipdp) (IPDPS), EC 1.17.1.2
   1-hydroxy-2-methyl-2-(E)-butenyl 4-diphosphate + H+ + NADH → H2O + Isopentenyl diphosphate + NAD+  (cytosol)
   Genes: W9G_RS06225

10. all-trans-Heptaprenyltransferase (HETT), EC 2.5.1.90
   all-trans-Heptaprenyl diphosphate + Isopentenyl diphosphate → all-trans-Octaprenyl diphosphate + Diphosphate  (cytosol)

11. trans-hexaprenyltranstransferase (HEXTT), EC 2.5.1.30
   all-trans-Hexaprenyl diphosphate + Isopentenyl diphosphate → all-trans-Heptaprenyl diphosphate + Diphosphate  (cytosol)

12. Hexaprenyl-pyrophosphate-synthase (IPFPHS), EC 2.5.1.83
   Farnesyl diphosphate + 3 Isopentenyl diphosphate → all-trans-Hexaprenyl diphosphate + 3 Diphosphate  (cytosol)

13. isopentenyl-diphosphateNAD(P)+ oxidoreductase (IPDPS2), EC 1.17.1.2
   1-hydroxy-2-methyl-2-(E)-butenyl 4-diphosphate + H+ + NADPH → H2O + Isopentenyl diphosphate + NADP+  (cytosol)
   Genes: W9G_RS06225

14. solanesyl-diphosphate:4-hydroxybenzoate nonaprenyltransferase (SDPNPT)
   4-hydroxybenzoate + all-trans-Nonaprenyl diphosphate; solanesyl diphosphate ⇌ Nonaprenyl-4-hydroxybenzoate + Diphosphate  (cytosol)
   Genes: W9G_RS10575

Genes: W9G_RS19575, W9G_RS06225, W9G_RS12710, 1168588.3.431.peg, W9G_RS21065, W9G_RS12655, W9G_RS13165, W9G_RS10575